# Teichoic acid biosynthesis - Salmonella enterica subsp. enterica serovar Agona 24249
KEGG pathway sens00552
Organism: Salmonella enterica subsp. enterica serovar Agona 24249 (Prokaryotes > Bacteria > Enterobacteria > Salmonella)
Projected from a reference pathway through KEGG orthologs, so not all of it need apply to this organism.
Class: Metabolism > Glycan biosynthesis and metabolism

Teichoic acids (TAs) are a class of cell surface glycopolymers found in the cell wall of Gram-positive bacteria. They are anionic polymers consisting of glycerol phosphate (GroP) or ribitol phosphate (RboP) repeat units linked by phosphodiester bonds. There are two types of teichoic acids: wall teichoic acid (WTA), which is attached to peptidoglycan by a disaccharide linkage unit, and lipoteichoic acid (LTA), which is attached to the plasma membrane by the Glc-DAG anchor. The repat units of both WTA and LTA may further be modified by glycosyl residues and/or D-alanine esters, generating structural variations.

Reactions:
* di-trans,poly-cis-Undecaprenyl diphosphate => di-trans,poly-cis-Undecaprenyl phosphate. di-trans,poly-cis-Undecaprenyl diphosphate + H2O <=> di-trans,poly-cis-Undecaprenyl phosphate + Orthophosphate (R05627, EC 3.6.1.27). Catalysed by undecaprenyl-diphosphatase: Q786_15625.
* UDP-N-acetyl-D-glucosamine + di-trans,poly-cis-Undecaprenyl phosphate => N-Acetyl-alpha-D-glucosaminyl-diphospho-ditrans,octacis-undecaprenol. UDP-N-acetyl-D-glucosamine + di-trans,poly-cis-Undecaprenyl phosphate <=> N-Acetyl-alpha-D-glucosaminyl-diphospho-ditrans,octacis-undecaprenol + UMP (R12859, EC 2.7.8.33). Catalysed by UDP-GlcNAc:undecaprenyl-phosphate/decaprenyl-phosphate GlcNAc-1-phosphate transferase: Q786_19200.
